A KEGG organism pathway
Organism: Mycobacterium tuberculosis variant bovis BCG Korea 1168P (Prokaryotes > Bacteria > Actinomycetota > Mycobacterium)
Projected from a reference pathway through KEGG orthologs, so not all of it need apply to this organism.
Only part of this genome's gene assignments is listed here.

Reaction sequence 1
1) Sulfate <=> Adenylyl sulfate. ATP + Sulfate <=> Diphosphate + Adenylyl sulfate (R00529, EC 2.7.7.4). Catalysed by bifunctional enzyme CysN/CysC: K60_013790; sulfate adenylyltransferase subunit 2: K60_013780.
2) Adenylyl sulfate => 3'-Phosphoadenylyl sulfate. ATP + Adenylyl sulfate <=> ADP + 3'-Phosphoadenylyl sulfate (R00509, EC 2.7.1.25). Catalysed by bifunctional enzyme CysN/CysC: K60_013790.
3) 3'-Phosphoadenylyl sulfate => Sulfite. Thioredoxin + 3'-Phosphoadenylyl sulfate <=> Thioredoxin disulfide + Sulfite + Adenosine 3',5'-bisphosphate (R02021, EC 1.8.4.8). Catalysed by phosphoadenosine phosphosulfate reductase: K60_024790.
4) Sulfite <=> Hydrogen sulfide. Hydrogen sulfide + 6 Oxidized ferredoxin + 3 H2O <=> Sulfite + 6 Reduced ferredoxin + 6 H+ (R00859, EC 1.8.7.1). Catalysed by sulfite reductase (ferredoxin): K60_024780.

Reaction sequence 2
1) L-Serine => O-Acetyl-L-serine. L-Serine + Acetyl-CoA <=> O-Acetyl-L-serine + CoA (R00586, EC 2.3.1.30). Catalysed by serine O-acetyltransferase: K60_024280.
2) O-Acetyl-L-serine + Hydrogen sulfide => L-Cysteine. O-Acetyl-L-serine + Hydrogen sulfide <=> L-Cysteine + Acetate (R00897, EC 2.5.1.47). Catalysed by cysteine synthase: K60_024270, K60_038220.

Further reactions
* 3'-Phosphoadenylyl sulfate => Adenylyl sulfate. 3'-Phosphoadenylyl sulfate + H2O <=> Adenylyl sulfate + Orthophosphate (R00508, EC 3.1.3.7). Catalysed by 3'(2'), 5'-bisphosphate nucleotidase: K60_022120; bifunctional oligoribonuclease and PAP phosphatase NrnA: K60_029360.
* Sulfite => Sulfate. Sulfite + Oxygen + H2O <=> Sulfate + Hydrogen peroxide (R00533, EC 1.8.3.1). Catalysed by sulfite oxidase: K60_018470.
* O-Succinyl-L-homoserine + Hydrogen sulfide => Succinate + L-Homocysteine. O-Succinyl-L-homoserine + Hydrogen sulfide <=> L-Homocysteine + Succinate (R01288, EC 2.5.1.48, 2.5.1.-). Catalysed by cystathionine gamma-synthase: K60_011590; O-succinylhomoserine sulfhydrylase: K60_004100.
* Hydrogen sulfide => Polysulfide. n Hydrogen sulfide + n Quinone <=> Polysulfide + n Hydroquinone (R10152, EC 1.8.5.4). Catalysed by sulfide:quinone oxidoreductase: K60_003510.
* Methanethiol => Dimethyl sulfide. S-Adenosyl-L-methionine + Methanethiol <=> S-Adenosyl-L-homocysteine + Dimethyl sulfide (R11546, EC 2.1.1.334). Catalysed by methanethiol S-methyltransferase: K60_033670.
* Thiosulfate => Sulfite. Thiosulfate + Cyanide ion <=> Sulfite + Thiocyanate (R01931, EC 2.8.1.1). Catalysed by thiosulfate/3-mercaptopyruvate sulfurtransferase: K60_008690, K60_023750, K60_032340, K60_034130.
* L-Homoserine => O-Succinyl-L-homoserine. Succinyl-CoA + L-Homoserine <=> CoA + O-Succinyl-L-homoserine (R01777, EC 2.3.1.46). Catalysed by homoserine O-acetyltransferase/O-succinyltransferase: K60_034770.

Other genes on the map
* K60_024860: sulfate ABC transporter ATP-binding protein [K02045; EC 7.3.2.3]
* K60_024880: sulfate-transport membrane protein ABC transporter cysT [K02046]
* K60_024890: sulfate-binding lipoprotein subI [K23163]

This pathway is Sulfur metabolism - Mycobacterium tuberculosis variant bovis BCG Korea 1168P.
KEGG pathway mbk00920
Class: Metabolism > Energy metabolism

Modules complete in this genome
* Cysteine biosynthesis, serine => cysteine (M00021)
* Assimilatory sulfate reduction, sulfate => H2S (M00176)
